One subsystem of AGORA2 Streptococcus mitis SK1073, a genome-scale metabolic model of Streptococcus mitis SK1073, version 2.01: 5 reactions and 7 genes.

reaction | equation | compartment | EC | gene rule | PMID
4-Hydroxy-L-threonine synthase | H2O + O-Phospho-4-hydroxy-L-threonine => 4-Hydroxy-L-threonine + phosphate | cytosol | 4.2.3.1 | WP_000177129.1 or HMPREF9958_RS03950 | -
Pyridoxine biosynthesis glutamine amidotransferase | Glyceraldehyde 3-phosphate + L-glutamine + D-ribulose 5-phosphate(2-) => L-glutamate + 3 H2O + H+ + phosphate + Pyridoxal 5-phosphate | cytosol | 2.4.2.- | HMPREF9958_RS10675 or HMPREF9958_RS10680 | -
Pyridoxamine Kinase | ATP + Pyridoxamine => ADP + H+ + Pyridoxamine 5-phosphate | cytosol | 2.7.1.35 | WP_000692426.1 or HMPREF9958_RS05675 | -
Pyridoxal Kinase | ATP + Pyridoxal => ADP + H+ + Pyridoxal 5-phosphate | cytosol | 2.7.1.35 | 1008452.3.140_12.peg | -
Pyridoxine Kinase | ATP + Pyridoxine => ADP + H+ + Pyridoxine 5-phosphate | cytosol | 2.7.1.35 | HMPREF9958_RS05675 or WP_000692426.1 | -

Genes: WP_000177129.1, HMPREF9958_RS03950, HMPREF9958_RS10675, HMPREF9958_RS10680, WP_000692426.1, HMPREF9958_RS05675, 1008452.3.140_12.peg

Subsystem: Vitamin B6 metabolism